One carbon pool by folate in an organism or community that the file does not name
Subsystem of SRR9222208.asm1 (Gibbons-Lab/2021_microbiome_course_data), a genome-scale metabolic model of an organism or community that the file does not name. It holds 3 reactions and 2 genes.
The model file names no subsystems; reactions are grouped by the subsystem or pathway that their identifiers have in BiGG, VMH, KEGG or MetaCyc, so a group may be only a fragment of its pathway.

- 7,8-Dihydrofolate + H+ + NADH -> NAD+ + 5,6,7,8-Tetrahydrofolate in the cytosol. Dihydrofolate reductase (NAD+) (EC 1.5.1.3), encoded by k141_376_11.
- S Aminomethyldihydrolipoylprotein CH6NS2X + 5,6,7,8-Tetrahydrofolate -> Dihydrolipolprotein H2S2X + 5,10-Methylenetetrahydrofolate + Ammonium in the cytosol. Glycine cleavage complex (EC 2.1.2.10), no gene assigned.
- N1-(5-Phospho-D-ribosyl)glycinamide + H2O + 5,10-Methenyltetrahydrofolate -> N2-Formyl-N1-(5-phospho-D-ribosyl)glycinamide + 2 H+ + 5,6,7,8-Tetrahydrofolate in the cytosol. FGFT_1, encoded by k141_1140_158.

Genes: k141_376_11, k141_1140_158